EMBL GEMs Prevotella timonensis 4401737 DSM 22865 JCM 15640: Central Metabolism
Organism: Prevotella timonensis 4401737 DSM 22865 JCM 15640
3 reactions and 5 genes.
The model file names no subsystems; reactions are grouped by the subsystem or pathway that their identifiers have in BiGG, VMH, KEGG or MetaCyc, so a group may be only a fragment of its pathway.

reaction | equation | compartment | EC | gene rule | PMID
Fumarate reductase / succinate dehydrogenase (irreversible) (periplasmic, membrane potential dissipating) | Menaquinone 8 [cytosol] + Succinate [cytosol] + 2 H+ [periplasm] => Fumarate [cytosol] + 2 H+ [cytosol] + Menaquinol 8 [cytosol] | several | - | BN35_RS09000 [WP_008123784_1] and BN35_RS09005 [WP_025072897_1] and BN35_RS08990 [WP_025072900_1] | -
Inositol 2-dehydrogenase | Myo-Inositol + NAD+ => H+ + NADH + 2-Inosose | cytosol | 1.1.1.18 | BN35_RS01960 [WP_025071695_1] | -
Pyruvate,phosphate dikinase. | ATP + Phosphate + Pyruvate => AMP + H+ + Phosphoenolpyruvate + Diphosphate | cytosol | 2.7.9.1 | ppdK [WP_025071594_1] | -